1261068.4 (emmamglass/bacterialvaginosis_interactions): Streptomycin biosynthesis
Organism: Gardnerella vaginalis JCP8151B
5 reactions and 6 genes.
The model file names no subsystems; reactions are grouped by the subsystem or pathway that their identifiers have in BiGG, VMH, KEGG or MetaCyc, so a group may be only a fragment of its pathway.
The model names genes by KEGG entries, such as gvg:HMPREF0421_20897. These are probably homologs, not this organism's own genes.

reaction | equation | compartment | EC | gene rule | PMID
rxn34232_c: Hexokinase | D-Glucose + ATP ⇌ D-glucose-6-phosphate + ADP + H+ | cytosol | 2.7.1.1, 2.7.1.2 | gvg:HMPREF0421_20897 or pmo:Pmob_0855 | -
rxn28001_c: Myo-Inositol-1(Or 4)-Monophosphatase | Inositol 3-phosphate + H2O → Phosphate + L-Inositol | cytosol | 3.1.3.25 | gvg:HMPREF0421_20796 | -
rxn33715_c: Dttp:Alpha-D-Glucose-1-Phosphate Thymidylyltransferase | TTP + Glucose-1-phosphate ⇌ PPi + dTDPglucose | cytosol | 2.7.7.24 | gvg:HMPREF0421_20399 | -
rxn33182_c: Dtdp-Glucose 4,6-Dehydratase | dTDPglucose → H2O + dTDP-4-oxo-6-deoxy-D-glucose | cytosol | 4.2.1.46 | gvh:HMPREF9231_1155 | -
rxn02000_c: dTDP-4-dehydro-6-deoxy-D-glucose 3,5-epimerase | dTDP-4-oxo-6-deoxy-D-glucose ⇌ dTDP-4-oxo-L-rhamnose | cytosol | 5.1.3.13 | mhos:CXR34_13810 | -